Vitamin B6 metabolism in Acetobacter pasteurianus IFO 3283-01
Subsystem of KBase model GCF_000010825.1, a genome-scale metabolic model of Acetobacter pasteurianus IFO 3283-01. It holds 8 reactions and 6 genes.
The model file names no subsystems; reactions are grouped by the subsystem or pathway that their identifiers have in BiGG, VMH, KEGG or MetaCyc, so a group may be only a fragment of its pathway.

1. pyridoxine 5'-phosphate synthase (rxn04070_c0), EC 2.6.99.2
   1-deoxy-D-xylulose5-phosphate + 3-Amino-2-oxopropyl phosphate -> 2 H2O + Phosphate + H+ + Pyridoxine phosphate  (cytosol)
   Genes: APA01_RS11075

2. Pyridoxine 5-phosphate:oxygen oxidoreductase (deaminating) (rxn00209_c0), EC 1.4.3.5
   O2 + Pyridoxine phosphate -> Pyridoxal phosphate + H2O2  (cytosol)
   Genes: APA01_RS05815

3. D-erythrose 4-phosphate:NAD+ oxidoreductase (rxn01331_c0), EC 1.2.1.72
   H2O + NAD + D-Erythrose4-phosphate -> NADH + 2 H+ + 4-Phosphoerythronate  (cytosol)
   Genes: APA01_RS00190

4. Pyridoxamine-5'-phosphate:oxygen oxidoreductase (deaminating) (rxn00208_c0), EC 1.4.3.5
   H2O + O2 + Pyridoxamine phosphate -> NH3 + Pyridoxal phosphate + H2O2  (cytosol)
   Genes: APA01_RS05815

5. NAD-dependent threonine 4-phosphate dehydrogenase (rxn03951_c0), EC 1.1.1.262
   NAD + 4-(Phosphonooxy)-threonine <-> NADH + H+ + 2-Amino-3-oxo-4-phosphonooxybutyrate  (cytosol)
   Genes: APA01_RS11070

6. O-Phospho-4-hydroxy-L-threonine phospho-lyase (adding water) (rxn03446_c0), EC 4.2.3.1
   H2O + 4-(Phosphonooxy)-threonine -> Phosphate + 4-Hydroxy-L-threonine  (cytosol)
   Genes: APA01_RS08505

7. O-Phospho-4-hydroxy-L-threonine:2-oxoglutarate aminotransferase (rxn03445_c0), EC 2.6.1.52
   2-Oxoglutarate + 4-(Phosphonooxy)-threonine <-> L-Glutamate + 2-Oxo-3-hydroxy-4-phosphobutanoate  (cytosol)
   Genes: APA01_RS00115

8. Pyridoxal 5-phosphate synthase (rxn05144_c0)
   L-Glutamine + Glyceraldehyde3-phosphate + D-Ribulose5-phosphate -> 3 H2O + Phosphate + Pyridoxal phosphate + L-Glutamate + H+  (cytosol)